# De Novo Triacylglycerol Biosynthesis TG(18:3(9Z,12Z,15Z)/20:3(8Z,11Z,14Z)/24:0) (SMP0067183, PW068193)

Organism: Mus musculus
Category: Metabolic

## Summary
A triglyceride (TG, triacylglycerol, TAG, or triacylglyceride) is an ester derived from glycerol and three fatty acids. Triglycerides are the main constituents of body fat in humans and other animals, as well as vegetable fat. They are also present in the blood to enable the bidirectional transference of adipose fat and blood glucose from the liver, and are a major component of human skin oils (Wikipedia). De novo biosynthesis of triglycerides is also known as the phosphatidic acid pathway, and it is mainly associated with the liver and adipose tissue. All membrane-localized enzymes are coloured dark green in the image. First, dihydroxyacetone phosphate (or glycerone phosphate) from glycolysis is used by the cytosolic enzyme glycerol-3-phosphate dehydrogenase [NAD(+)] to synthesize sn-glycerol 3-phosphate. Second, the mitochondrial outer membrane enzyme glycerol-3-phosphate acyltransferase esterifies an acyl-group to the sn-1 position of sn-glycerol 3-phosphate to form 1-acyl-sn-glycerol 3-phosphate (lysophosphatidic acid or LPA). The next three steps are localized to the endoplasmic reticulum membrane. The enzyme 1-acyl-sn-glycerol-3-phosphate acyltransferase converts LPA into phosphatidic acid (1,2-diacyl-sn-glycerol 3-phosphate) by esterifying an acyl-group to the sn-2 position of the glycerol backbone. Next, magnesium-dependent phosphatidate phosphatase catalyzes the conversion of phosphatidic acid into diacylglycerol. Last, the enzyme diacylglycerol O-acyltransferase synthesizes triacylglycerol from diacylglycerol and a fatty acyl-CoA.

## Reactions
1. NADH + Dihydroxyacetone phosphate + Hydrogen Ion => NAD + Glycerol 3-phosphate; catalysed by Glycerol-3-phosphate dehydrogenase [NAD(+)], cytoplasmic (Gpd1)
2. alpha-Linolenoyl-CoA + Glycerol 3-phosphate => Coenzyme A + LPA(18:3(9Z,12Z,15Z)/0:0); catalysed by Glycerol-3-phosphate acyltransferase 1, mitochondrial (Gpam)
3. Transport: LPA(18:3(9Z,12Z,15Z)/0:0) [Mitochondrial Outer Membrane] => LPA(18:3(9Z,12Z,15Z)/0:0) [Endoplasmic Reticulum Membrane]
4. Dihomo-gamma-Linolenoyl-CoA + LPA(18:3(9Z,12Z,15Z)/0:0) => Coenzyme A + PA(18:3(9Z,12Z,15Z)/20:3(8Z,11Z,14Z)); catalysed by 1-acyl-sn-glycerol-3-phosphate acyltransferase beta (Agpat2)
5. Water + PA(18:3(9Z,12Z,15Z)/20:3(8Z,11Z,14Z)) => DG(18:3(9Z,12Z,15Z)/20:3(8Z,11Z,14Z)/0:0) + Phosphate; catalysed by Phosphatidate phosphatase LPIN1 (Lpin1)
6. DG(18:3(9Z,12Z,15Z)/20:3(8Z,11Z,14Z)/0:0) + Tetracosanoyl-CoA => Coenzyme A + TG(18:3(9Z,12Z,15Z)/20:3(8Z,11Z,14Z)/24:0); catalysed by Diacylglycerol O-acyltransferase 1 (Dgat1)

## Linked pathways
Glycolysis via Dihydroxyacetone phosphate

## Proteins
Diacylglycerol O-acyltransferase 1 (Dgat1, Q9Z2A7); Glycerol-3-phosphate acyltransferase 1, mitochondrial (Gpam, Q61586); Phosphatidate phosphatase LPIN1 (Lpin1, Q91ZP3); 1-acyl-sn-glycerol-3-phosphate acyltransferase beta (Agpat2, Q8K3K7); Glycerol-3-phosphate dehydrogenase [NAD(+)], cytoplasmic (Gpd1, P13707)

## Metabolites
Coenzyme A; DG(18:3(9Z,12Z,15Z)/20:3(8Z,11Z,14Z)/0:0); Dihomo-gamma-Linolenoyl-CoA; Dihydroxyacetone phosphate; Glycerol 3-phosphate; Hydrogen Ion; LPA(18:3(9Z,12Z,15Z)/0:0); NAD; NADH; PA(18:3(9Z,12Z,15Z)/20:3(8Z,11Z,14Z)); Phosphate; TG(18:3(9Z,12Z,15Z)/20:3(8Z,11Z,14Z)/24:0); Tetracosanoyl-CoA; Water; alpha-Linolenoyl-CoA